THIAZOLE-SYN-GS1 in an organism or community that the file does not name
Subsystem of Mada85 (Talon-Jost/SynCom), a genome-scale metabolic model of an organism or community that the file does not name. It holds 3 reactions and 4 genes.

- H+ + Pyruvate + Glyceraldehyde3-phosphate -> CO2 + 1-deoxy-D-xylulose5-phosphate in the cytosol. 1-Deoxy-D-xylulose-5-phosphate pyruvate-lyase (carboxylating) (EC 2.2.1.7, 4.1.3.37), encoded by gnl_DSMZ_unitig_0_quiver_consensus_1436253_1438100.
- L-Cysteine + a [ThiI sulfur-carrier protein]-L-cysteine -> L-Alanine + a ThiI persulfide in the cytosol. RXN-9787 (EC 2.8.1.7), encoded by gnl_DSMZ_unitig_0_quiver_consensus_1491037_1490000 or gnl_DSMZ_unitig_0_quiver_consensus_1709110_1707890 or gnl_DSMZ_unitig_0_quiver_consensus_907843_908919.
- 2 Reducedferredoxin + a ThiI persulfide + Adenylated-ThiS-Proteins -> AMP + 2 Oxidizedferredoxin + a [ThiI sulfur-carrier protein]-L-cysteine + C-terminal Gly-NH-CH(2)-C(O)SH residue in the cytosol. RXN-9788 (EC 2.8.1.7), encoded by gnl_DSMZ_unitig_0_quiver_consensus_1491037_1490000 or gnl_DSMZ_unitig_0_quiver_consensus_1709110_1707890 or gnl_DSMZ_unitig_0_quiver_consensus_907843_908919.

Genes: gnl_DSMZ_unitig_0_quiver_consensus_1436253_1438100, gnl_DSMZ_unitig_0_quiver_consensus_1491037_1490000, gnl_DSMZ_unitig_0_quiver_consensus_1709110_1707890, gnl_DSMZ_unitig_0_quiver_consensus_907843_908919